One subsystem of AAA024D14 (celawson87/reverseEcology), a genome-scale metabolic model of an organism or community that the file does not name: 4 reactions and 5 genes.
The model file names no subsystems; reactions are grouped by the subsystem or pathway that their identifiers have in BiGG, VMH, KEGG or MetaCyc, so a group may be only a fragment of its pathway.

- ATP + Nicotinate ribonucleotide ⇌ PPi + Deamido-NAD in the cytosol. ATP:nicotinamide-nucleotide adenylyltransferase (EC 2.7.7.1, 2.7.7.18), encoded by AAA024D14_CDS_343.
- H2O + Nicotinate ribonucleotide → Phosphate + H+ + Nicotinate D-ribonucleoside in the cytosol. Nicotinate D-ribonucleotide phosphohydrolase (EC 3.1.3.5), encoded by AAA024D14_CDS_166.
- H2O + Nicotinamide ribonucleotide → Phosphate + H+ + N-Ribosylnicotinamide in the cytosol. Nicotinamide ribonucleotide phosphohydrolase (EC 3.1.3.5), encoded by AAA024D14_CDS_166.
- NAD + NADPH ⇌ NADH + NADP in the cytosol. NADPH:NAD+ oxidoreductase (B-specific) (EC 1.6.1.1, 1.6.1.2, 1.6.1.3), encoded by (AAA024D14_CDS_631 or AAA024D14_CDS_632) or AAA024D14_CDS_630.

Subsystem: Nicotinate and nicotinamide metabolism